One subsystem of YH_bin_26_pep (JianfengLiu1/Biohydrogen_GEMs_iMeta), a genome-scale metabolic model of an organism or community that the file does not name: 3 reactions and 4 genes.
The model file names no subsystems; reactions are grouped by the subsystem or pathway that their identifiers have in BiGG, VMH, KEGG or MetaCyc, so a group may be only a fragment of its pathway.

- ATP + Coenzyme A + Hexadecanoate (n-C16:0) -> AMP + Palmitoyl-CoA (n-C16:0CoA) + Diphosphate in the cytosol. Fatty acid  CoA ligase  hexadecanoate (EC 6.2.1.3), encoded by YH_bin_26_GM000290 or YH_bin_26_GM001596 or YH_bin_26_GM001750 or YH_bin_26_GM001925.
- ATP + Coenzyme A + Hexadecenoate (n-C16:1) -> AMP + Hexadecenoyl-CoA (n-C16:1CoA) + Diphosphate in the cytosol. Fatty acid  CoA ligase  hexadecenoate, encoded by YH_bin_26_GM000290 or YH_bin_26_GM001750 or YH_bin_26_GM001925.
- ATP + Coenzyme A + Octadecenoate (n-C18:1) -> AMP + Octadecenoyl-CoA (n-C18:1CoA) + Diphosphate in the cytosol. Fatty acid  CoA ligase  octadecenoate, encoded by YH_bin_26_GM000290 or YH_bin_26_GM001750 or YH_bin_26_GM001925.

Genes: YH_bin_26_GM000290, YH_bin_26_GM001596, YH_bin_26_GM001750, YH_bin_26_GM001925

Subsystem: Fatty acid activation